ecModel (SysBioChalmers/EnzymeConstrained_humanModels): Transport, extracellular (part 5 of 8)
Organism: Homo sapiens
2017 reactions and 152 genes.

reaction | equation | compartment | EC | gene rule | PMID
(reversible) | D-serine [extracellular] + glutamine [cytosol] -> D-serine [cytosol] + glutamine [extracellular] | several | - | SLC3A2 | -
(reversible) | glutamine [extracellular] -> glutamine [cytosol] | several | - | SLC7A2 or SLC7A5 or SLC36A1 or SLC7A1 or SLC43A1 or SLC7A7 or SLC43A2 or SLC3A2 | -
HMR_5739 | glutamine [cytosol] + Na+ [extracellular] + proline [extracellular] -> glutamine [extracellular] + Na+ [cytosol] + proline [cytosol] | several | - | SLC7A6 | -
(reversible) | glutamine [extracellular] + glycine [cytosol] -> glutamine [cytosol] + glycine [extracellular] | several | - | SLC7A5 | -
HMR_5769 | glutamine [cytosol] + Na+ [extracellular] + valine [extracellular] -> glutamine [extracellular] + Na+ [cytosol] + valine [cytosol] | several | - | SLC7A6 | -
(reversible) | glutamine [extracellular] + serine [cytosol] -> glutamine [cytosol] + serine [extracellular] | several | - | SLC7A5 or SLC3A2 | -
HMR_5784 | glutamine [cytosol] + Na+ [extracellular] + threonine [extracellular] -> glutamine [extracellular] + Na+ [cytosol] + threonine [cytosol] | several | - | SLC7A6 or SLC1A5 | -
(reversible) | glutamine [extracellular] + methionine [cytosol] -> glutamine [cytosol] + methionine [extracellular] | several | - | SLC7A5 | -
HMR_5799 | glutamine [cytosol] + homoserine [extracellular] + Na+ [extracellular] -> glutamine [extracellular] + homoserine [cytosol] + Na+ [cytosol] | several | - | SLC7A6 | -
(reversible) | glutamine [extracellular] + tryptophan [cytosol] -> glutamine [cytosol] + tryptophan [extracellular] | several | - | SLC7A5 | -
HMR_5814 | glutamine [cytosol] + isoleucine [extracellular] + Na+ [extracellular] -> glutamine [extracellular] + isoleucine [cytosol] + Na+ [cytosol] | several | - | SLC7A6 | -
(reversible) | glutamine [extracellular] + phenylalanine [cytosol] -> glutamine [cytosol] + phenylalanine [extracellular] | several | - | SLC7A5 | -
HMR_5909 | glutamine [cytosol] + lysine [extracellular] -> glutamine [extracellular] + lysine [cytosol] | several | - | SLC7A9 or SLC7A6 | -
(reversible) | glutamine [extracellular] + tyrosine [cytosol] -> glutamine [cytosol] + tyrosine [extracellular] | several | - | SLC7A5 | -
HMR_5941 | glutamine [cytosol] + ornithine [extracellular] -> glutamine [extracellular] + ornithine [cytosol] | several | - | SLC7A9 or SLC7A6 | -
(reversible) | glutamine [extracellular] + leucine [cytosol] -> glutamine [cytosol] + leucine [extracellular] | several | - | SLC7A5 | -
HMR_5957 | glutamine [cytosol] + histidine [extracellular] -> glutamine [extracellular] + histidine [cytosol] | several | - | SLC7A9 or SLC7A6 | -
(reversible) | glutamine [extracellular] + proline [cytosol] -> glutamine [cytosol] + proline [extracellular] | several | - | SLC7A5 | -
HMR_5517 | methionine [cytosol] + proline [extracellular] -> methionine [extracellular] + proline [cytosol] | several | - | SLC7A5 | -
HMR_5324 | methionine [extracellular] + Na+ [extracellular] -> methionine [cytosol] + Na+ [cytosol] | several | - | SLC6A14 or SLC38A1 or SLC38A2 or SLC22A5 | -
HMR_5073 | methionine [cytosol] -> methionine [extracellular] | several | - | SLC7A2 or SLC7A5 or SLC36A1 or SLC7A1 or SLC43A1 or SLC7A7 or SLC43A2 or SLC3A2 | -
HMR_5516 | leucine [cytosol] + methionine [extracellular] -> leucine [extracellular] + methionine [cytosol] | several | - | SLC7A5 or SLC3A2 | -
HMR_5561 | homoserine [cytosol] + leucine [extracellular] -> homoserine [extracellular] + leucine [cytosol] | several | - | SLC7A5 | -
HMR_5800 | homoserine [extracellular] + Na+ [extracellular] + serine [cytosol] -> homoserine [cytosol] + Na+ [cytosol] + serine [extracellular] | several | - | SLC7A6 | -
HMR_5510 | homoserine [cytosol] + serine [extracellular] -> homoserine [extracellular] + serine [cytosol] | several | - | SLC7A5 | -
HMR_5801 | homoserine [extracellular] + methionine [cytosol] + Na+ [extracellular] -> homoserine [cytosol] + methionine [extracellular] + Na+ [cytosol] | several | - | SLC7A6 | -
HMR_5521 | homoserine [cytosol] + methionine [extracellular] -> homoserine [extracellular] + methionine [cytosol] | several | - | SLC7A5 | -
HMR_5802 | homoserine [extracellular] + Na+ [extracellular] + tryptophan [cytosol] -> homoserine [cytosol] + Na+ [cytosol] + tryptophan [extracellular] | several | - | SLC7A6 | -
HMR_5531 | homoserine [cytosol] + tryptophan [extracellular] -> homoserine [extracellular] + tryptophan [cytosol] | several | - | SLC7A5 or ABCA1 | -
HMR_5803 | homoserine [extracellular] + Na+ [extracellular] + phenylalanine [cytosol] -> homoserine [cytosol] + Na+ [cytosol] + phenylalanine [extracellular] | several | - | SLC7A6 | -
HMR_5540 | homoserine [cytosol] + phenylalanine [extracellular] -> homoserine [extracellular] + phenylalanine [cytosol] | several | - | SLC7A5 or ABCA1 | -
HMR_5804 | homoserine [extracellular] + Na+ [extracellular] + tyrosine [cytosol] -> homoserine [cytosol] + Na+ [cytosol] + tyrosine [extracellular] | several | - | SLC7A6 | -
HMR_5548 | homoserine [cytosol] + tyrosine [extracellular] -> homoserine [extracellular] + tyrosine [cytosol] | several | - | SLC7A5 | -
HMR_5806 | homoserine [extracellular] + leucine [cytosol] + Na+ [extracellular] -> homoserine [cytosol] + leucine [extracellular] + Na+ [cytosol] | several | - | SLC7A6 | -
HMR_5566 | homoserine [cytosol] + proline [extracellular] -> homoserine [extracellular] + proline [cytosol] | several | - | SLC7A5 | -
HMR_5807 | homoserine [extracellular] + Na+ [extracellular] + proline [cytosol] -> homoserine [cytosol] + Na+ [cytosol] + proline [extracellular] | several | - | SLC7A6 | -
HMR_5573 | homoserine [cytosol] + valine [extracellular] -> homoserine [extracellular] + valine [cytosol] | several | - | SLC7A5 | -
HMR_5809 | homoserine [extracellular] + Na+ [extracellular] + valine [cytosol] -> homoserine [cytosol] + Na+ [cytosol] + valine [extracellular] | several | - | SLC7A6 | -
HMR_5575 | homoserine [cytosol] + threonine [extracellular] -> homoserine [extracellular] + threonine [cytosol] | several | - | SLC7A5 | -
HMR_5810 | homoserine [extracellular] + Na+ [extracellular] + threonine [cytosol] -> homoserine [cytosol] + Na+ [cytosol] + threonine [extracellular] | several | - | SLC7A6 | -
HMR_5577 | homoserine [cytosol] + isoleucine [extracellular] -> homoserine [extracellular] + isoleucine [cytosol] | several | - | SLC7A5 | -
HMR_5811 | homoserine [extracellular] + isoleucine [cytosol] + Na+ [extracellular] -> homoserine [cytosol] + isoleucine [extracellular] + Na+ [cytosol] | several | - | SLC7A6 | -
HMR_5645 | homoserine [cytosol] + Na+ [extracellular] + serine [extracellular] -> homoserine [extracellular] + Na+ [cytosol] + serine [cytosol] | several | - | SLC7A6 or SLC7A5 | -
HMR_5897 | homoserine [extracellular] + lysine [cytosol] + Na+ [extracellular] -> homoserine [cytosol] + lysine [extracellular] + Na+ [cytosol] | several | - | SLC7A6 | -
HMR_5660 | homoserine [cytosol] + methionine [extracellular] + Na+ [extracellular] -> homoserine [extracellular] + methionine [cytosol] + Na+ [cytosol] | several | - | SLC7A6 or SLC7A5 | -
HMR_5899 | homoserine [extracellular] + Na+ [extracellular] + ornithine [cytosol] -> homoserine [cytosol] + Na+ [cytosol] + ornithine [extracellular] | several | - | SLC7A6 | -
HMR_5675 | homoserine [cytosol] + Na+ [extracellular] + tryptophan [extracellular] -> homoserine [extracellular] + Na+ [cytosol] + tryptophan [cytosol] | several | - | SLC7A6 or SLC7A5 | -
HMR_5900 | histidine [cytosol] + homoserine [extracellular] + Na+ [extracellular] -> histidine [extracellular] + homoserine [cytosol] + Na+ [cytosol] | several | - | SLC7A6 | -
HMR_5955 | glycine [cytosol] + histidine [extracellular] -> glycine [extracellular] + histidine [cytosol] | several | - | SLC7A9 or SLC7A6 | -
HMR_9606 | glycine [extracellular] + H+ [cytosol] + Na+ [extracellular] -> glycine [cytosol] + H+ [extracellular] + Na+ [cytosol] | several | - | SLC38A5 | -
HMR_5812 | glycine [cytosol] + isoleucine [extracellular] + Na+ [extracellular] -> glycine [extracellular] + isoleucine [cytosol] + Na+ [cytosol] | several | - | SLC7A6 | -
HMR_9616 | chloride [extracellular] + glycine [extracellular] + Na+ [extracellular] -> chloride [cytosol] + glycine [cytosol] + Na+ [cytosol] | several | - | SLC6A9 | -
HMR_5907 | glycine [cytosol] + lysine [extracellular] -> glycine [extracellular] + lysine [cytosol] | several | - | SLC7A9 or SLC7A6 | -
(reversible) | glycine [extracellular] + serine [cytosol] -> glycine [cytosol] + serine [extracellular] | several | - | SLC7A5 or SLC3A2 | -
HMR_5939 | glycine [cytosol] + ornithine [extracellular] -> glycine [extracellular] + ornithine [cytosol] | several | - | SLC7A9 or SLC7A6 | -
(reversible) | glycine [extracellular] + methionine [cytosol] -> glycine [cytosol] + methionine [extracellular] | several | - | SLC7A5 | -
(reversible) | D-alanine [extracellular] + glycine [cytosol] -> D-alanine [cytosol] + glycine [extracellular] | several | - | SLC3A2 | -
(reversible) | glycine [extracellular] + tryptophan [cytosol] -> glycine [cytosol] + tryptophan [extracellular] | several | - | SLC7A5 | -
(reversible) | D-serine [extracellular] + glycine [cytosol] -> D-serine [cytosol] + glycine [extracellular] | several | - | SLC3A2 | -
(reversible) | glycine [extracellular] + phenylalanine [cytosol] -> glycine [cytosol] + phenylalanine [extracellular] | several | - | SLC7A5 | -
HMR_5319 | Na+ [extracellular] + phenylalanine [extracellular] -> Na+ [cytosol] + phenylalanine [cytosol] | several | - | SLC7A2 or SLC6A14 or SLC38A1 or SLC38A2 or SLC7A1 | -
HMR_5082 | phenylalanine [cytosol] -> phenylalanine [extracellular] | several | - | SLC7A2 or SLC7A5 or SLC16A10 or SLC36A1 or SLC7A1 or SLC43A1 or SLC7A7 or SLC43A2 or SLC3A2 | -
HMR_5513 | methionine [cytosol] + phenylalanine [extracellular] -> methionine [extracellular] + phenylalanine [cytosol] | several | - | SLC7A5 | -
HMR_5522 | isoleucine [cytosol] + methionine [extracellular] -> isoleucine [extracellular] + methionine [cytosol] | several | - | SLC7A5 | -
HMR_5316 | isoleucine [extracellular] + Na+ [extracellular] -> isoleucine [cytosol] + Na+ [cytosol] | several | - | SLC6A14 | -
HMR_5092 | isoleucine [cytosol] -> isoleucine [extracellular] | several | - | SLC7A2 or SLC7A5 or SLC36A1 or SLC7A1 or SLC43A1 or SLC7A7 or SLC43A2 or SLC3A2 | -
HMR_5815 | isoleucine [extracellular] + Na+ [extracellular] + serine [cytosol] -> isoleucine [cytosol] + Na+ [cytosol] + serine [extracellular] | several | - | SLC7A6 | -
HMR_5511 | isoleucine [cytosol] + serine [extracellular] -> isoleucine [extracellular] + serine [cytosol] | several | - | SLC7A5 | -
HMR_5816 | isoleucine [extracellular] + methionine [cytosol] + Na+ [extracellular] -> isoleucine [cytosol] + methionine [extracellular] + Na+ [cytosol] | several | - | SLC7A6 | -
HMR_5532 | isoleucine [cytosol] + tryptophan [extracellular] -> isoleucine [extracellular] + tryptophan [cytosol] | several | - | SLC7A5 or ABCA1 | -
HMR_5817 | isoleucine [extracellular] + Na+ [extracellular] + tryptophan [cytosol] -> isoleucine [cytosol] + Na+ [cytosol] + tryptophan [extracellular] | several | - | SLC7A6 | -
HMR_5541 | isoleucine [cytosol] + phenylalanine [extracellular] -> isoleucine [extracellular] + phenylalanine [cytosol] | several | - | SLC7A5 or ABCA1 | -
HMR_5818 | isoleucine [extracellular] + Na+ [extracellular] + phenylalanine [cytosol] -> isoleucine [cytosol] + Na+ [cytosol] + phenylalanine [extracellular] | several | - | SLC7A6 | -
HMR_5549 | isoleucine [cytosol] + tyrosine [extracellular] -> isoleucine [extracellular] + tyrosine [cytosol] | several | - | SLC7A5 | -
HMR_5819 | isoleucine [extracellular] + Na+ [extracellular] + tyrosine [cytosol] -> isoleucine [cytosol] + Na+ [cytosol] + tyrosine [extracellular] | several | - | SLC7A6 | -
HMR_5562 | isoleucine [cytosol] + leucine [extracellular] -> isoleucine [extracellular] + leucine [cytosol] | several | - | SLC7A5 | -
HMR_5821 | isoleucine [extracellular] + leucine [cytosol] + Na+ [extracellular] -> isoleucine [cytosol] + leucine [extracellular] + Na+ [cytosol] | several | - | SLC7A6 | -
HMR_5567 | isoleucine [cytosol] + proline [extracellular] -> isoleucine [extracellular] + proline [cytosol] | several | - | SLC7A5 | -
HMR_5822 | isoleucine [extracellular] + Na+ [extracellular] + proline [cytosol] -> isoleucine [cytosol] + Na+ [cytosol] + proline [extracellular] | several | - | SLC7A6 | -
HMR_5574 | isoleucine [cytosol] + valine [extracellular] -> isoleucine [extracellular] + valine [cytosol] | several | - | SLC7A5 | -
HMR_5824 | isoleucine [extracellular] + Na+ [extracellular] + valine [cytosol] -> isoleucine [cytosol] + Na+ [cytosol] + valine [extracellular] | several | - | SLC7A6 | -
HMR_5576 | isoleucine [cytosol] + threonine [extracellular] -> isoleucine [extracellular] + threonine [cytosol] | several | - | SLC7A5 | -
HMR_5825 | isoleucine [extracellular] + Na+ [extracellular] + threonine [cytosol] -> isoleucine [cytosol] + Na+ [cytosol] + threonine [extracellular] | several | - | SLC7A6 | -
HMR_5646 | isoleucine [cytosol] + Na+ [extracellular] + serine [extracellular] -> isoleucine [extracellular] + Na+ [cytosol] + serine [cytosol] | several | - | SLC7A6 or SLC7A5 | -
HMR_5826 | homoserine [cytosol] + isoleucine [extracellular] + Na+ [extracellular] -> homoserine [extracellular] + isoleucine [cytosol] + Na+ [cytosol] | several | - | SLC7A6 | -
HMR_5901 | citrulline [cytosol] + homoserine [extracellular] + Na+ [extracellular] -> citrulline [extracellular] + homoserine [cytosol] + Na+ [cytosol] | several | - | SLC7A6 | -
HMR_5983 | citrulline [extracellular] + valine [cytosol] -> citrulline [cytosol] + valine [extracellular] | several | - | SLC7A9 or SLC7A6 | -
HMR_5876 | citrulline [cytosol] + leucine [extracellular] + Na+ [extracellular] -> citrulline [extracellular] + leucine [cytosol] + Na+ [cytosol] | several | - | SLC7A6 | -
HMR_5984 | citrulline [extracellular] + threonine [cytosol] -> citrulline [cytosol] + threonine [extracellular] | several | - | SLC7A9 or SLC7A6 | -
HMR_5881 | citrulline [cytosol] + Na+ [extracellular] + proline [extracellular] -> citrulline [extracellular] + Na+ [cytosol] + proline [cytosol] | several | - | SLC7A6 | -
HMR_5985 | citrulline [extracellular] + homoserine [cytosol] -> citrulline [cytosol] + homoserine [extracellular] | several | - | SLC7A9 or SLC7A6 | -
HMR_5891 | citrulline [cytosol] + Na+ [extracellular] + valine [extracellular] -> citrulline [extracellular] + Na+ [cytosol] + valine [cytosol] | several | - | SLC7A6 | -
HMR_5986 | citrulline [extracellular] + isoleucine [cytosol] -> citrulline [cytosol] + isoleucine [extracellular] | several | - | SLC7A9 or SLC7A6 | -
HMR_5896 | citrulline [cytosol] + Na+ [extracellular] + threonine [extracellular] -> citrulline [extracellular] + Na+ [cytosol] + threonine [cytosol] | several | - | SLC7A6 | -
(reversible) | citrulline [extracellular] -> citrulline [cytosol] | several | - | SLC7A2 | -
HMR_5906 | citrulline [cytosol] + isoleucine [extracellular] + Na+ [extracellular] -> citrulline [extracellular] + isoleucine [cytosol] + Na+ [cytosol] | several | - | SLC7A6 | -
(reversible) | citrulline [extracellular] + lysine [cytosol] -> citrulline [cytosol] + lysine [extracellular] | several | - | SLC7A6 or SLC7A5 | -
(reversible) | arginine [extracellular] + citrulline [cytosol] -> arginine [cytosol] + citrulline [extracellular] | several | - | SLC7A6 or SLC7A5 | -
(reversible) | citrulline [extracellular] + histidine [cytosol] -> citrulline [cytosol] + histidine [extracellular] | several | - | SLC7A6 or SLC7A5 | -
HMR_5958 | histidine [extracellular] + serine [cytosol] -> histidine [cytosol] + serine [extracellular] | several | - | SLC7A9 or SLC7A6 | -
HMR_5585 | histidine [cytosol] + ornithine [extracellular] -> histidine [extracellular] + ornithine [cytosol] | several | - | SLC7A6 or SLC7A5 | -
HMR_5959 | histidine [extracellular] + methionine [cytosol] -> histidine [cytosol] + methionine [extracellular] | several | - | SLC7A9 or SLC7A6 | -
HMR_5845 | histidine [cytosol] + Na+ [extracellular] + serine [extracellular] -> histidine [extracellular] + Na+ [cytosol] + serine [cytosol] | several | - | SLC7A6 | -
HMR_5960 | histidine [extracellular] + tryptophan [cytosol] -> histidine [cytosol] + tryptophan [extracellular] | several | - | SLC7A9 or SLC7A6 | -
HMR_5850 | histidine [cytosol] + methionine [extracellular] + Na+ [extracellular] -> histidine [extracellular] + methionine [cytosol] + Na+ [cytosol] | several | - | SLC7A6 | -
HMR_5961 | histidine [extracellular] + phenylalanine [cytosol] -> histidine [cytosol] + phenylalanine [extracellular] | several | - | SLC7A9 or SLC7A6 | -
HMR_5855 | histidine [cytosol] + Na+ [extracellular] + tryptophan [extracellular] -> histidine [extracellular] + Na+ [cytosol] + tryptophan [cytosol] | several | - | SLC7A6 | -
HMR_5962 | histidine [extracellular] + tyrosine [cytosol] -> histidine [cytosol] + tyrosine [extracellular] | several | - | SLC7A9 or SLC7A6 | -
HMR_5860 | histidine [cytosol] + Na+ [extracellular] + phenylalanine [extracellular] -> histidine [extracellular] + Na+ [cytosol] + phenylalanine [cytosol] | several | - | SLC7A6 | -
HMR_5964 | histidine [extracellular] + leucine [cytosol] -> histidine [cytosol] + leucine [extracellular] | several | - | SLC7A9 or SLC7A6 | -
HMR_5865 | histidine [cytosol] + Na+ [extracellular] + tyrosine [extracellular] -> histidine [extracellular] + Na+ [cytosol] + tyrosine [cytosol] | several | - | SLC7A6 | -
HMR_5965 | histidine [extracellular] + proline [cytosol] -> histidine [cytosol] + proline [extracellular] | several | - | SLC7A9 or SLC7A6 | -
HMR_5875 | histidine [cytosol] + leucine [extracellular] + Na+ [extracellular] -> histidine [extracellular] + leucine [cytosol] + Na+ [cytosol] | several | - | SLC7A6 | -
HMR_5967 | histidine [extracellular] + valine [cytosol] -> histidine [cytosol] + valine [extracellular] | several | - | SLC7A9 or SLC7A6 | -
HMR_5880 | histidine [cytosol] + Na+ [extracellular] + proline [extracellular] -> histidine [extracellular] + Na+ [cytosol] + proline [cytosol] | several | - | SLC7A6 | -
HMR_5968 | histidine [extracellular] + threonine [cytosol] -> histidine [cytosol] + threonine [extracellular] | several | - | SLC7A9 or SLC7A6 | -
HMR_5890 | histidine [cytosol] + Na+ [extracellular] + valine [extracellular] -> histidine [extracellular] + Na+ [cytosol] + valine [cytosol] | several | - | SLC7A6 | -
HMR_5969 | histidine [extracellular] + homoserine [cytosol] -> histidine [cytosol] + homoserine [extracellular] | several | - | SLC7A9 or SLC7A6 | -
HMR_5895 | histidine [cytosol] + Na+ [extracellular] + threonine [extracellular] -> histidine [extracellular] + Na+ [cytosol] + threonine [cytosol] | several | - | SLC7A6 | -
HMR_5970 | histidine [extracellular] + isoleucine [cytosol] -> histidine [cytosol] + isoleucine [extracellular] | several | - | SLC7A9 or SLC7A6 | -
HMR_5905 | histidine [cytosol] + isoleucine [extracellular] + Na+ [extracellular] -> histidine [extracellular] + isoleucine [cytosol] + Na+ [cytosol] | several | - | SLC7A6 | -
HMR_6384 | H+ [cytosol] + histidine [extracellular] + Na+ [extracellular] -> H+ [extracellular] + histidine [cytosol] + Na+ [cytosol] | several | - | SLC38A5 or SLC6A14 or SLC38A2 | -
(reversible) | arginine [extracellular] + histidine [cytosol] -> arginine [cytosol] + histidine [extracellular] | several | - | SLC7A6 or SLC7A5 | -
HMR 9593 | chloride [extracellular] + histidine [extracellular] + 2 Na+ [extracellular] -> chloride [cytosol] + histidine [cytosol] + 2 Na+ [cytosol] | several | - | SLC6A14 or SLC6A9 | -
(reversible) | histidine [extracellular] -> histidine [cytosol] | several | - | SLC7A2 or SLC7A5 or SLC36A1 or SLC7A1 or SLC43A1 or SLC7A7 or SLC43A2 or SLC3A2 | -
(reversible) | histidine [extracellular] + lysine [cytosol] -> histidine [cytosol] + lysine [extracellular] | several | - | SLC7A6 or SLC7A5 | -
HMR_5910 | lysine [extracellular] + serine [cytosol] -> lysine [cytosol] + serine [extracellular] | several | - | SLC7A9 or SLC7A6 | -
HMR_5842 | lysine [cytosol] + Na+ [extracellular] + serine [extracellular] -> lysine [extracellular] + Na+ [cytosol] + serine [cytosol] | several | - | SLC7A6 or SLC7A7 | -
HMR_5911 | lysine [extracellular] + methionine [cytosol] -> lysine [cytosol] + methionine [extracellular] | several | - | SLC7A9 or SLC7A6 | -
HMR_5847 | lysine [cytosol] + methionine [extracellular] + Na+ [extracellular] -> lysine [extracellular] + methionine [cytosol] + Na+ [cytosol] | several | - | SLC7A6 | -
HMR_5912 | lysine [extracellular] + tryptophan [cytosol] -> lysine [cytosol] + tryptophan [extracellular] | several | - | SLC7A9 or SLC7A6 | -
HMR_5852 | lysine [cytosol] + Na+ [extracellular] + tryptophan [extracellular] -> lysine [extracellular] + Na+ [cytosol] + tryptophan [cytosol] | several | - | SLC7A6 | -
HMR_5913 | lysine [extracellular] + phenylalanine [cytosol] -> lysine [cytosol] + phenylalanine [extracellular] | several | - | SLC7A9 or SLC7A6 | -
HMR_5857 | lysine [cytosol] + Na+ [extracellular] + phenylalanine [extracellular] -> lysine [extracellular] + Na+ [cytosol] + phenylalanine [cytosol] | several | - | SLC7A6 | -
HMR_5914 | lysine [extracellular] + tyrosine [cytosol] -> lysine [cytosol] + tyrosine [extracellular] | several | - | SLC7A9 or SLC7A6 | -
HMR_5862 | lysine [cytosol] + Na+ [extracellular] + tyrosine [extracellular] -> lysine [extracellular] + Na+ [cytosol] + tyrosine [cytosol] | several | - | SLC7A6 | -
HMR_5916 | leucine [cytosol] + lysine [extracellular] -> leucine [extracellular] + lysine [cytosol] | several | - | SLC7A9 or SLC7A6 | -
HMR_5725 | leucine [extracellular] + Na+ [extracellular] + serine [cytosol] -> leucine [cytosol] + Na+ [cytosol] + serine [extracellular] | several | - | SLC7A6 | -
HMR_5505 | leucine [cytosol] + serine [extracellular] -> leucine [extracellular] + serine [cytosol] | several | - | SLC7A5 | -
HMR_5726 | leucine [extracellular] + methionine [cytosol] + Na+ [extracellular] -> leucine [cytosol] + methionine [extracellular] + Na+ [cytosol] | several | - | SLC7A6 | -
HMR_5526 | leucine [cytosol] + tryptophan [extracellular] -> leucine [extracellular] + tryptophan [cytosol] | several | - | SLC7A5 | -
HMR_5727 | leucine [extracellular] + Na+ [extracellular] + tryptophan [cytosol] -> leucine [cytosol] + Na+ [cytosol] + tryptophan [extracellular] | several | - | SLC7A6 | -
HMR_5535 | leucine [cytosol] + phenylalanine [extracellular] -> leucine [extracellular] + phenylalanine [cytosol] | several | - | SLC7A5 or ABCA1 | -
HMR_5728 | leucine [extracellular] + Na+ [extracellular] + phenylalanine [cytosol] -> leucine [cytosol] + Na+ [cytosol] + phenylalanine [extracellular] | several | - | SLC7A6 | -
HMR_5543 | leucine [cytosol] + tyrosine [extracellular] -> leucine [extracellular] + tyrosine [cytosol] | several | - | SLC7A5 | -
HMR_5729 | leucine [extracellular] + Na+ [extracellular] + tyrosine [cytosol] -> leucine [cytosol] + Na+ [cytosol] + tyrosine [extracellular] | several | - | SLC7A6 | -
HMR_5557 | leucine [cytosol] + proline [extracellular] -> leucine [extracellular] + proline [cytosol] | several | - | SLC7A5 | -
HMR_5731 | leucine [extracellular] + Na+ [extracellular] + proline [cytosol] -> leucine [cytosol] + Na+ [cytosol] + proline [extracellular] | several | - | SLC7A6 | -
HMR_5559 | leucine [cytosol] + valine [extracellular] -> leucine [extracellular] + valine [cytosol] | several | - | SLC7A5 | -
HMR_5733 | leucine [extracellular] + Na+ [extracellular] + valine [cytosol] -> leucine [cytosol] + Na+ [cytosol] + valine [extracellular] | several | - | SLC7A6 | -
HMR_5560 | leucine [cytosol] + threonine [extracellular] -> leucine [extracellular] + threonine [cytosol] | several | - | SLC7A5 | -
HMR_5734 | leucine [extracellular] + Na+ [extracellular] + threonine [cytosol] -> leucine [cytosol] + Na+ [cytosol] + threonine [extracellular] | several | - | SLC7A6 | -
HMR_5640 | leucine [cytosol] + Na+ [extracellular] + serine [extracellular] -> leucine [extracellular] + Na+ [cytosol] + serine [cytosol] | several | - | SLC7A6 or SLC7A5 | -
HMR_5735 | homoserine [cytosol] + leucine [extracellular] + Na+ [extracellular] -> homoserine [extracellular] + leucine [cytosol] + Na+ [cytosol] | several | - | SLC7A6 | -
HMR_6379 | homoserine [extracellular] + Na+ [extracellular] -> homoserine [cytosol] + Na+ [cytosol] | several | - | SLC7A2 or SLC7A1 | -
HMR_5690 | homoserine [cytosol] + Na+ [extracellular] + phenylalanine [extracellular] -> homoserine [extracellular] + Na+ [cytosol] + phenylalanine [cytosol] | several | - | SLC7A6 | -
HMR_6383 | H+ [cytosol] + homoserine [extracellular] + Na+ [extracellular] -> H+ [extracellular] + homoserine [cytosol] + Na+ [cytosol] | several | - | SLC7A2 or SLC7A1 | -
HMR_5705 | homoserine [cytosol] + Na+ [extracellular] + tyrosine [extracellular] -> homoserine [extracellular] + Na+ [cytosol] + tyrosine [cytosol] | several | - | SLC7A6 | -
(reversible) | homoserine [extracellular] + serine [cytosol] -> homoserine [cytosol] + serine [extracellular] | several | - | SLC7A5 | -
HMR_5750 | homoserine [cytosol] + Na+ [extracellular] + proline [extracellular] -> homoserine [extracellular] + Na+ [cytosol] + proline [cytosol] | several | - | SLC7A6 | -
(reversible) | homoserine [extracellular] + methionine [cytosol] -> homoserine [cytosol] + methionine [extracellular] | several | - | SLC7A5 | -
HMR_5780 | homoserine [cytosol] + Na+ [extracellular] + valine [extracellular] -> homoserine [extracellular] + Na+ [cytosol] + valine [cytosol] | several | - | SLC7A6 | -
(reversible) | homoserine [extracellular] + tryptophan [cytosol] -> homoserine [cytosol] + tryptophan [extracellular] | several | - | SLC7A5 or ABCA1 | -
HMR_5795 | homoserine [cytosol] + Na+ [extracellular] + threonine [extracellular] -> homoserine [extracellular] + Na+ [cytosol] + threonine [cytosol] | several | - | SLC7A6 | -
(reversible) | homoserine [extracellular] + phenylalanine [cytosol] -> homoserine [cytosol] + phenylalanine [extracellular] | several | - | SLC7A5 or ABCA1 | -
HMR_5921 | homoserine [cytosol] + lysine [extracellular] -> homoserine [extracellular] + lysine [cytosol] | several | - | SLC7A9 or SLC7A6 | -
(reversible) | homoserine [extracellular] + tyrosine [cytosol] -> homoserine [cytosol] + tyrosine [extracellular] | several | - | SLC7A5 | -
HMR_5953 | homoserine [cytosol] + ornithine [extracellular] -> homoserine [extracellular] + ornithine [cytosol] | several | - | SLC7A9 or SLC7A6 | -
(reversible) | homoserine [extracellular] + leucine [cytosol] -> homoserine [cytosol] + leucine [extracellular] | several | - | SLC7A5 | -
(reversible) | glycine [extracellular] + homoserine [cytosol] -> glycine [cytosol] + homoserine [extracellular] | several | - | SLC7A5 | -
(reversible) | homoserine [extracellular] + proline [cytosol] -> homoserine [cytosol] + proline [extracellular] | several | - | SLC7A5 | -
(reversible) | alanine [extracellular] + homoserine [cytosol] -> alanine [cytosol] + homoserine [extracellular] | several | - | SLC7A5 | -
(reversible) | homoserine [extracellular] + valine [cytosol] -> homoserine [cytosol] + valine [extracellular] | several | - | SLC7A5 | -
(reversible) | glutamine [extracellular] + homoserine [cytosol] -> glutamine [cytosol] + homoserine [extracellular] | several | - | SLC7A5 | -
(reversible) | homoserine [extracellular] + threonine [cytosol] -> homoserine [cytosol] + threonine [extracellular] | several | - | SLC7A5 | -
(reversible) | cysteine [extracellular] + homoserine [cytosol] -> cysteine [cytosol] + homoserine [extracellular] | several | - | SLC7A5 | -
(reversible) | homoserine [extracellular] + isoleucine [cytosol] -> homoserine [cytosol] + isoleucine [extracellular] | several | - | SLC7A5 | -
(reversible) | asparagine [extracellular] + homoserine [cytosol] -> asparagine [cytosol] + homoserine [extracellular] | several | - | SLC7A5 | -
HMR_5902 | isoleucine [extracellular] + lysine [cytosol] + Na+ [extracellular] -> isoleucine [cytosol] + lysine [extracellular] + Na+ [cytosol] | several | - | SLC7A6 | -
HMR_5661 | isoleucine [cytosol] + methionine [extracellular] + Na+ [extracellular] -> isoleucine [extracellular] + methionine [cytosol] + Na+ [cytosol] | several | - | SLC7A6 or SLC7A5 | -
HMR_5904 | isoleucine [extracellular] + Na+ [extracellular] + ornithine [cytosol] -> isoleucine [cytosol] + Na+ [cytosol] + ornithine [extracellular] | several | - | SLC7A6 | -
HMR_5676 | isoleucine [cytosol] + Na+ [extracellular] + tryptophan [extracellular] -> isoleucine [extracellular] + Na+ [cytosol] + tryptophan [cytosol] | several | - | SLC7A6 or SLC7A5 | -
HMR_9594 | chloride [extracellular] + isoleucine [extracellular] + 2 Na+ [extracellular] -> chloride [cytosol] + isoleucine [cytosol] + 2 Na+ [cytosol] | several | - | SLC6A14 or SLC6A9 | -
HMR_5691 | isoleucine [cytosol] + Na+ [extracellular] + phenylalanine [extracellular] -> isoleucine [extracellular] + Na+ [cytosol] + phenylalanine [cytosol] | several | - | SLC7A6 | -
(reversible) | isoleucine [extracellular] -> isoleucine [cytosol] | several | - | SLC7A2 or SLC7A5 or SLC36A1 or SLC7A1 or SLC43A1 or SLC7A7 or SLC43A2 or SLC3A2 | -
HMR_5706 | isoleucine [cytosol] + Na+ [extracellular] + tyrosine [extracellular] -> isoleucine [extracellular] + Na+ [cytosol] + tyrosine [cytosol] | several | - | SLC7A6 | -
(reversible) | isoleucine [extracellular] + serine [cytosol] -> isoleucine [cytosol] + serine [extracellular] | several | - | SLC7A5 | -
HMR_5736 | isoleucine [cytosol] + leucine [extracellular] + Na+ [extracellular] -> isoleucine [extracellular] + leucine [cytosol] + Na+ [cytosol] | several | - | SLC7A6 | -
(reversible) | isoleucine [extracellular] + methionine [cytosol] -> isoleucine [cytosol] + methionine [extracellular] | several | - | SLC7A5 | -
HMR_5751 | isoleucine [cytosol] + Na+ [extracellular] + proline [extracellular] -> isoleucine [extracellular] + Na+ [cytosol] + proline [cytosol] | several | - | SLC7A6 | -
(reversible) | isoleucine [extracellular] + tryptophan [cytosol] -> isoleucine [cytosol] + tryptophan [extracellular] | several | - | SLC7A5 or ABCA1 | -
HMR_5781 | isoleucine [cytosol] + Na+ [extracellular] + valine [extracellular] -> isoleucine [extracellular] + Na+ [cytosol] + valine [cytosol] | several | - | SLC7A6 | -
(reversible) | isoleucine [extracellular] + phenylalanine [cytosol] -> isoleucine [cytosol] + phenylalanine [extracellular] | several | - | SLC7A5 or ABCA1 | -
HMR_5796 | isoleucine [cytosol] + Na+ [extracellular] + threonine [extracellular] -> isoleucine [extracellular] + Na+ [cytosol] + threonine [cytosol] | several | - | SLC7A6 | -
(reversible) | isoleucine [extracellular] + tyrosine [cytosol] -> isoleucine [cytosol] + tyrosine [extracellular] | several | - | SLC7A5 | -
HMR_5922 | isoleucine [cytosol] + lysine [extracellular] -> isoleucine [extracellular] + lysine [cytosol] | several | - | SLC7A9 or SLC7A6 | -
(reversible) | isoleucine [extracellular] + leucine [cytosol] -> isoleucine [cytosol] + leucine [extracellular] | several | - | SLC7A5 | -
HMR_5954 | isoleucine [cytosol] + ornithine [extracellular] -> isoleucine [extracellular] + ornithine [cytosol] | several | - | SLC7A9 or SLC7A6 | -
(reversible) | isoleucine [extracellular] + proline [cytosol] -> isoleucine [cytosol] + proline [extracellular] | several | - | SLC7A5 | -
(reversible) | glycine [extracellular] + isoleucine [cytosol] -> glycine [cytosol] + isoleucine [extracellular] | several | - | SLC7A5 | -
(reversible) | isoleucine [extracellular] + valine [cytosol] -> isoleucine [cytosol] + valine [extracellular] | several | - | SLC7A5 | -
(reversible) | alanine [extracellular] + isoleucine [cytosol] -> alanine [cytosol] + isoleucine [extracellular] | several | - | SLC7A5 | -
(reversible) | isoleucine [extracellular] + threonine [cytosol] -> isoleucine [cytosol] + threonine [extracellular] | several | - | SLC7A5 | -
(reversible) | glutamine [extracellular] + isoleucine [cytosol] -> glutamine [cytosol] + isoleucine [extracellular] | several | - | SLC7A5 | -
(reversible) | cysteine [extracellular] + isoleucine [cytosol] -> cysteine [cytosol] + isoleucine [extracellular] | several | - | SLC7A5 | -
(reversible) | asparagine [extracellular] + isoleucine [cytosol] -> asparagine [cytosol] + isoleucine [extracellular] | several | - | SLC7A5 | -
HMR_5091 | threonine [extracellular] -> threonine [cytosol] | several | - | SLC7A2 or SLC7A5 or SLC36A1 or SLC7A1 or SLC43A1 or SLC7A7 or SLC43A2 or SLC3A2 | -
HMR_5530 | threonine [cytosol] + tryptophan [extracellular] -> threonine [extracellular] + tryptophan [cytosol] | several | - | SLC7A5 or ABCA1 | -
HMR_5326 | Na+ [extracellular] + threonine [extracellular] -> Na+ [cytosol] + threonine [cytosol] | several | - | SLC6A14 or SLC38A1 or SLC38A2 | -
HMR_5547 | threonine [cytosol] + tyrosine [extracellular] -> threonine [extracellular] + tyrosine [cytosol] | several | - | SLC7A5 | -
HMR_5509 | serine [cytosol] + threonine [extracellular] -> serine [extracellular] + threonine [cytosol] | several | - | SLC7A5 | -
HMR_5079 | serine [extracellular] -> serine [cytosol] | several | - | SLC7A2 or SLC7A5 or SLC36A1 or SLC7A1 or SLC43A1 or SLC7A7 or SLC43A2 or SLC3A2 | -
HMR_5501 | serine [cytosol] + tryptophan [extracellular] -> serine [extracellular] + tryptophan [cytosol] | several | - | SLC7A5 | -
HMR_5500 | methionine [cytosol] + serine [extracellular] -> methionine [extracellular] + serine [cytosol] | several | - | SLC7A5 | -
HMR_5650 | methionine [extracellular] + Na+ [extracellular] + serine [cytosol] -> methionine [cytosol] + Na+ [cytosol] + serine [extracellular] | several | - | SLC7A6 or SLC7A5 | -
HMR_5512 | methionine [cytosol] + tryptophan [extracellular] -> methionine [extracellular] + tryptophan [cytosol] | several | - | SLC7A5 | -
HMR_5651 | methionine [extracellular] + Na+ [extracellular] + tryptophan [cytosol] -> methionine [cytosol] + Na+ [cytosol] + tryptophan [extracellular] | several | - | SLC7A6 or SLC7A5 | -
HMR_5514 | methionine [cytosol] + tyrosine [extracellular] -> methionine [extracellular] + tyrosine [cytosol] | several | - | SLC7A5 | -
HMR_5652 | methionine [extracellular] + Na+ [extracellular] + phenylalanine [cytosol] -> methionine [cytosol] + Na+ [cytosol] + phenylalanine [extracellular] | several | - | SLC7A6 or SLC7A5 | -
HMR_5519 | methionine [cytosol] + valine [extracellular] -> methionine [extracellular] + valine [cytosol] | several | - | SLC7A5 | -
HMR_5653 | methionine [extracellular] + Na+ [extracellular] + tyrosine [cytosol] -> methionine [cytosol] + Na+ [cytosol] + tyrosine [extracellular] | several | - | SLC7A6 or SLC7A5 | -
HMR_5520 | methionine [cytosol] + threonine [extracellular] -> methionine [extracellular] + threonine [cytosol] | several | - | SLC7A5 | -
HMR_5655 | leucine [cytosol] + methionine [extracellular] + Na+ [extracellular] -> leucine [extracellular] + methionine [cytosol] + Na+ [cytosol] | several | - | SLC7A6 or SLC7A5 | -
HMR_5872 | leucine [extracellular] + lysine [cytosol] + Na+ [extracellular] -> leucine [cytosol] + lysine [extracellular] + Na+ [cytosol] | several | - | SLC7A6 | -
HMR_5670 | leucine [cytosol] + Na+ [extracellular] + tryptophan [extracellular] -> leucine [extracellular] + Na+ [cytosol] + tryptophan [cytosol] | several | - | SLC7A6 or SLC7A5 | -
HMR_5874 | leucine [extracellular] + Na+ [extracellular] + ornithine [cytosol] -> leucine [cytosol] + Na+ [cytosol] + ornithine [extracellular] | several | - | SLC7A6 | -
HMR_5685 | leucine [cytosol] + Na+ [extracellular] + phenylalanine [extracellular] -> leucine [extracellular] + Na+ [cytosol] + phenylalanine [cytosol] | several | - | SLC7A6 | -
HMR_9595 | chloride [extracellular] + leucine [extracellular] + 2 Na+ [extracellular] -> chloride [cytosol] + leucine [cytosol] + 2 Na+ [cytosol] | several | - | SLC6A14 or SLC6A9 | -
HMR_5700 | leucine [cytosol] + Na+ [extracellular] + tyrosine [extracellular] -> leucine [extracellular] + Na+ [cytosol] + tyrosine [cytosol] | several | - | SLC7A6 | -
(reversible) | leucine [extracellular] -> leucine [cytosol] | several | - | SLC7A2 or SLC7A5 or SLC36A1 or SLC7A1 or SLC43A1 or SLC7A7 or SLC43A2 or SLC3A2 | -
HMR_5746 | leucine [cytosol] + Na+ [extracellular] + proline [extracellular] -> leucine [extracellular] + Na+ [cytosol] + proline [cytosol] | several | - | SLC7A6 | -
(reversible) | leucine [extracellular] + serine [cytosol] -> leucine [cytosol] + serine [extracellular] | several | - | SLC7A5 | -
HMR_5776 | leucine [cytosol] + Na+ [extracellular] + valine [extracellular] -> leucine [extracellular] + Na+ [cytosol] + valine [cytosol] | several | - | SLC7A6 | -
(reversible) | leucine [extracellular] + methionine [cytosol] -> leucine [cytosol] + methionine [extracellular] | several | - | SLC7A5 or SLC3A2 | -
HMR_5791 | leucine [cytosol] + Na+ [extracellular] + threonine [extracellular] -> leucine [extracellular] + Na+ [cytosol] + threonine [cytosol] | several | - | SLC7A6 | -
(reversible) | leucine [extracellular] + tryptophan [cytosol] -> leucine [cytosol] + tryptophan [extracellular] | several | - | SLC7A5 | -
HMR_5948 | leucine [cytosol] + ornithine [extracellular] -> leucine [extracellular] + ornithine [cytosol] | several | - | SLC7A9 or SLC7A6 | -
(reversible) | leucine [extracellular] + phenylalanine [cytosol] -> leucine [cytosol] + phenylalanine [extracellular] | several | - | SLC7A5 or ABCA1 | -